Glycine, serine and threonine metabolism - Staphylococcus aureus subsp. aureus HO 5096 0412 (MRSA)
KEGG pathway sux00260
Organism: Staphylococcus aureus subsp. aureus HO 5096 0412 (MRSA) (Prokaryotes > Bacteria > Bacilli > Staphylococcus)
Genes are placed on KEGG's reference pathway by orthology. The organism may not use every step.
Class: Metabolism > Amino acid metabolism

Serine is derived from 3-phospho-D-glycerate, an intermediate of glycolysis, and glycine is derived from serine. Threonine is an essential amino acid, which animals cannot synthesize. In bacteria and plants, threonine is derived from aspartate.

Threonine biosynthesis, aspartate => homoserine => threonine (module M00018, complete in this genome):
1) L-Aspartate => 4-Phospho-L-aspartate. ATP + L-Aspartate <=> ADP + 4-Phospho-L-aspartate (R00480, EC 2.7.2.4). Catalysed by aspartate kinase: SAEMRSA15_11740, lysC (SAEMRSA15_12560).
2) 4-Phospho-L-aspartate => L-Aspartate 4-semialdehyde. L-Aspartate 4-semialdehyde + Orthophosphate + NADP+ <=> 4-Phospho-L-aspartate + NADPH + H+ (R02291, EC 1.2.1.11). Catalysed by aspartate-semialdehyde dehydrogenase: asd (SAEMRSA15_12570).
3) L-Aspartate 4-semialdehyde <=> L-Homoserine. L-Homoserine + NAD+ <=> L-Aspartate 4-semialdehyde + NADH + H+ (R01773, EC 1.1.1.3). Catalysed by homoserine dehydrogenase: SAEMRSA15_11750. Alternatively: L-Homoserine + NADP+ <=> L-Aspartate 4-semialdehyde + NADPH + H+ (R01775, EC 1.1.1.3). Catalysed by homoserine dehydrogenase: SAEMRSA15_11750.
4) L-Homoserine => O-Phospho-L-homoserine. ATP + L-Homoserine <=> ADP + O-Phospho-L-homoserine (R01771, EC 2.7.1.39). Catalysed by homoserine kinase: thrB (SAEMRSA15_11770).
5) O-Phospho-L-homoserine => L-Threonine. O-Phospho-L-homoserine + H2O <=> L-Threonine + Orthophosphate (R01466, EC 4.2.3.1). Catalysed by threonine synthase: thrC (SAEMRSA15_11760).

Betaine biosynthesis, choline => betaine (module M00555, complete in this genome):
1) Choline => Betaine aldehyde. Choline + Acceptor <=> Betaine aldehyde + Reduced acceptor (R01025, EC 1.1.99.1). Catalysed by choline dehydrogenase: cudB (SAEMRSA15_25160).
2) Betaine aldehyde => Betaine. Betaine aldehyde + NAD+ + H2O <=> Betaine + NADH + 2 H+ (R02565, EC 1.2.1.8). Catalysed by betaine-aldehyde dehydrogenase: cudA (SAEMRSA15_25170). Alternatively: Betaine aldehyde + NADP+ + H2O <=> Betaine + NADPH + 2 H+ (R02566, EC 1.2.1.8). Catalysed by betaine-aldehyde dehydrogenase: cudA.

Glycine cleavage system (module M00621, complete in this genome):
1) Glycine + Lipoylprotein <=> [Protein]-S8-aminomethyldihydrolipoyllysine + CO2 (R03425, EC 1.4.4.2). Catalysed by glycine cleavage system P protein (glycine dehydrogenase) subunit 1: SAEMRSA15_14560; glycine cleavage system P protein (glycine dehydrogenase) subunit 2: SAEMRSA15_14550.
2) [Protein]-S8-aminomethyldihydrolipoyllysine + Tetrahydrofolate <=> Dihydrolipoylprotein + 5,10-Methylenetetrahydrofolate + Ammonia (R04125, EC 2.1.2.10). Catalysed by glycine cleavage system T protein (aminomethyltransferase): gcvT (SAEMRSA15_14570).
3) Dihydrolipoylprotein => Lipoylprotein. Dihydrolipoylprotein + NAD+ <=> Lipoylprotein + NADH + H+ (R03815, EC 1.8.1.4). Catalysed by dihydrolipoyl dehydrogenase: pdhD (SAEMRSA15_09260), bfmBC (SAEMRSA15_14390).
4) From the substrate of step 2: Glycine + Tetrahydrofolate => Ammonia + 5,10-Methylenetetrahydrofolate. Glycine + Tetrahydrofolate + NAD+ <=> 5,10-Methylenetetrahydrofolate + Ammonia + CO2 + NADH + H+ (R01221, EC 1.4.1.27). Catalysed by glycine cleavage system P protein (glycine dehydrogenase) subunit 1: SAEMRSA15_14560; glycine cleavage system P protein (glycine dehydrogenase) subunit 2: SAEMRSA15_14550; dihydrolipoyl dehydrogenase: pdhD, bfmBC; glycine cleavage system T protein (aminomethyltransferase): gcvT; glycine cleavage system H protein: gcvH (SAEMRSA15_07350).

Further reactions:
- Glycine <=> L-Serine. 5,10-Methylenetetrahydrofolate + Glycine + H2O <=> Tetrahydrofolate + L-Serine (R00945, EC 2.1.2.1). Catalysed by glycine hydroxymethyltransferase: glyA (SAEMRSA15_20210).
- L-Serine => Pyruvate. L-Serine <=> Pyruvate + Ammonia (R00220, EC 4.3.1.17, 4.3.1.19). Catalysed by L-serine dehydratase: SAEMRSA15_24290, SAEMRSA15_24300; threonine dehydratase: tdcB (SAEMRSA15_13000), ilvA (SAEMRSA15_19690).
- 3-Phospho-D-glycerate <=> 3-Phosphonooxypyruvate. 3-Phospho-D-glycerate + NAD+ <=> 3-Phosphonooxypyruvate + NADH + H+ (R01513, EC 1.1.1.95). Catalysed by D-3-phosphoglycerate dehydrogenase / 2-oxoglutarate reductase: SAEMRSA15_16320.
- L-Cystathionine <=> L-Cysteine. L-Cystathionine + H2O <=> L-Cysteine + Ammonia + 2-Oxobutanoate (R01001, EC 4.4.1.1). Catalysed by cystathionine gamma-lyase / homocysteine desulfhydrase: SAEMRSA15_03860.
- L-Threonine <=> Glycine. L-Threonine <=> Glycine + Acetaldehyde (R00751, EC 4.1.2.48). Catalysed by threonine aldolase: SAEMRSA15_11630.
- Glycine <=> L-2-Amino-3-oxobutanoic acid. Acetyl-CoA + Glycine <=> CoA + L-2-Amino-3-oxobutanoic acid (R00371, EC 2.3.1.29). Catalysed by glycine C-acetyltransferase: kbl (SAEMRSA15_04770).
- Glycine <=> L-Allothreonine. L-Allothreonine <=> Glycine + Acetaldehyde (R06171, EC 4.1.2.48). Catalysed by threonine aldolase: SAEMRSA15_11630.
- L-Threonine => 2-Oxobutanoate. L-Threonine <=> 2-Oxobutanoate + Ammonia (R00996, EC 4.3.1.19). Catalysed by threonine dehydratase: tdcB, ilvA.
- L-Serine => L-Tryptophan. L-Serine + Indoleglycerol phosphate <=> L-Tryptophan + D-Glyceraldehyde 3-phosphate + H2O (R02722, EC 4.2.1.20). Catalysed by tryptophan synthase alpha chain: trpA (SAEMRSA15_12210); tryptophan synthase beta chain: trpB (SAEMRSA15_12200).
- D-Glycerate => 2-Phospho-D-glycerate. D-Glycerate + ATP <=> 2-Phospho-D-glycerate + ADP (R08572, EC 2.7.1.165). Catalysed by glycerate 2-kinase: SAEMRSA15_06680, SAEMRSA15_23320.
- 2-Phospho-D-glycerate <=> 3-Phospho-D-glycerate (R01518, EC 5.4.2.11, 5.4.2.12). Catalysed by 2,3-bisphosphoglycerate-dependent phosphoglycerate mutase: SAEMRSA15_03290, SAEMRSA15_23150; 2,3-bisphosphoglycerate-independent phosphoglycerate mutase: pgm (SAEMRSA15_07020).

Modules complete in this genome:
- Threonine biosynthesis, aspartate => homoserine => threonine (M00018)
- Betaine biosynthesis, choline => betaine (M00555)
- Glycine cleavage system (M00621)
